YL58 (AGStecher/OMM12-Resource): folate polyglutamylation
Organism: Blautia producta
7 reactions and 4 genes.

1. 7,8-dihydropteroate:L-glutamate ligase (ADP-forming), EC 6.3.2.12
   ATP + L-Glutamate + Dihydropteroate => Phosphate + H+ + ADP + Dihydrofolate  (cytosol)
   Genes: QQQ94485_1 or QQQ94689_1

2. Tetrahydrofolate:L-glutamate gamma-ligase (ADP-forming), EC 6.3.2.17
   ATP + L-Glutamate + Tetrahydrofolate => Phosphate + H+ + ADP + THF-L-glutamate  (cytosol)
   Genes: QQQ94485_1 or QQQ94689_1

3. Formate:tetrahydrofolate ligase (ADP-forming), EC 6.3.4.3
   ATP + Formate + Tetrahydrofolate => Phosphate + ADP + 10-Formyltetrahydrofolate  (cytosol)
   Genes: QQQ91728_1

4. 10-Formyltetrahydrofolate:L-glutamate ligase (ADP-forming), EC 6.3.2.12
   ATP + L-Glutamate + 10-Formyltetrahydrofolate => Phosphate + H+ + ADP + 10-Formyl-THF-L-glutamate  (cytosol)
   Genes: QQQ94485_1 or QQQ94689_1

5. 10-Formyltetrahydrofolyl L-glutamate:L-glutamate gamma-ligase (ADP-forming), EC 6.3.2.17
   ATP + L-Glutamate + 10-Formyl-THF-L-glutamate => Phosphate + H+ + ADP + 10-Formyl-THF-polyglutamate  (cytosol)
   Genes: QQQ94485_1 or QQQ94689_1

6. 5,10-Methylenetetrahydrofolate:glycine hydroxymethyltransferase, EC 2.1.2.1
   H2O + Glycine + 5-10-Methylenetetrahydrofolate <=> L-Serine + Tetrahydrofolate  (cytosol)
   Genes: QQQ94768_1

7. 5,10-methylenetetrahydromethanopterin:glycine hydroxymethyltransferase, EC 2.1.2.1
   L-Serine + H4MPT => H2O + Glycine + 5,10-Methylenetetrahydromethanopterin  (cytosol)
   Genes: QQQ94768_1 Closed in the default model.

Genes: QQQ94485_1, QQQ94689_1, QQQ91728_1, QQQ94768_1